Oxidoreduction of electron transfer metabolites in an organism or community that the file does not name
Subsystem of SRR9206203.asm1 (Gibbons-Lab/2021_microbiome_course_data), a genome-scale metabolic model of an organism or community that the file does not name. It holds 3 reactions and 4 genes.
The model file names no subsystems; reactions are grouped by the subsystem or pathway that their identifiers have in BiGG, VMH, KEGG or MetaCyc, so a group may be only a fragment of its pathway.

reaction | equation | compartment | EC | gene rule | PMID
FNRR3 | Oxidized ferredoxin + Hydrogen → Reduced ferredoxin + 2 H+ | cytosol | - | k141_151_28 or k141_462_141 | -
NADH6: NADH dehydrogenase (ubiquinone-8 & 3.5 protons) | 4.5 H+ [cytosol] + NADH [cytosol] + Ubiquinone-8 [cytosol] → 3.5 H+ [extracellular space] + NAD+ [cytosol] + Ubiquinol-8 [cytosol] | several | 1.6.5.3 | k141_462_140 and k141_462_141 and k141_462_142 | -
SSCOARy: Succinyl-coA reductase (NADPH) | H+ + NADPH + Succinyl-CoA ⇌ CoA + NADP+ + Succinic semialdehyde | cytosol | 1.2.1.76 | - | -

Genes: k141_151_28, k141_462_141, k141_462_140, k141_462_142